Clostridium scindens ATCC 35704 (cgj-tang/MAMBO_MCMC_run): genome-scale metabolic model of [Clostridium] scindens ATCC 35704
File Lachnoclostridium_8.xml in the GitHub repository cgj-tang/MAMBO_MCMC_run.

The model has 1036 reactions, 959 metabolites and 775 genes. Metabolites by compartment: cytosol 853, extracellular 106.
The model file names no subsystems; reactions are grouped by the subsystem or pathway that their identifiers have in BiGG, VMH, KEGG or MetaCyc, so a group may be only a fragment of its pathway.

Subsystems (reactions, genes):
- Glycerophospholipid metabolism: 161, 17
- Exchange and demand reactions: 106, 0
- Nucleotide Salvage Pathway: 64, 39
- Cofactor and Prosthetic Group Biosynthesis: 62, 63
- Fatty acid synthesis: 61, 16
- Transport, extracellular: 61, 54
- Transport: 49, 68
- Alternate Carbon Metabolism: 45, 71
- Cell Envelope Biosynthesis: 41, 29
- Arginine and proline metabolism: 22, 38
- Purine and Pyrimidine Biosynthesis: 21, 33
- Valine, leucine, and isoleucine metabolism: 19, 15
- Glycolysis / Gluconeogenesis: 19, 34
- Peptide metabolism: 15, 5
- Folate Metabolism: 14, 14
- Tyrosine, Tryptophan, and Phenylalanine Metabolism: 13, 13
- Pentose phosphate pathway: 13, 30
- Nucleotide interconversion: 11, 10
- Threonine and Lysine Metabolism: 11, 14
- Histidine metabolism: 11, 14
- Pyruvate metabolism: 9, 18
- Vitamins and Cofactor Biosynthesis: 8, 7
- Reactions with no subsystem: 8, 7
- Alanine and Aspartate Metabolism: 8, 11
- Oxidative Phosphorylation: 8, 2
- Exchange/demand reaction: 8, 118
- Cell wall biosynthesis: 7, 5
- Purine catabolism: 6, 7
- Porphyrin and chlorophyll metabolism: 6, 6
- Glycine and Serine Metabolism: 6, 6
- Methionine and cysteine metabolism: 5, 9
- Methionine Metabolism: 5, 7
- Glycine, serine, alanine, and threonine metabolism: 5, 11
- NAD Metabolism: 5, 3
- Terpenoid backbone biosynthesis: 5, 4
- Glutamate metabolism: 5, 12
- Lysine metabolism: 4, 1
- Fatty acid activation: 4, 4
- Citric Acid Cycle: 4, 6
- Peptidoglycan Metabolism: 4, 3
- Membrane Lipid Metabolism: 3, 3
- Nucleotide Metabolism: 3, 3
- Vitamin B12 metabolism: 3, 4
- Cysteine Metabolism: 3, 7
- Pyrimidine catabolism: 3, 2
- COA SYNTHESIS: 3, 3
- Starch and sucrose metabolism: 3, 4
- Purine metabolism: 3, 1
- TETRAHYDROBIOPTERIN METABOLISM: 3, 1
- Methane metabolism: 2, 2
- Amino Acid Metabolism: 2, 6
- Vitamin B6 metabolism: 2, 1
- Biotin metabolism: 2, 3
- Glycine, serine and threonine metabolism: 2, 3
- Alternate Carbon and Nitrogen source, Amines and Polyamines Metabolism: 2, 2
- Nitrogen metabolism: 2, 0
- Pyrimidine metabolism: 2, 2
- Glyoxylate and dicarboxylate metabolism: 2, 3
- Folate biosynthesis: 2, 2
- Fructose and mannose metabolism: 2, 8
- Galactose metabolism: 2, 2
- Purine synthesis: 2, 2
- Methylglyoxal Metabolism: 2, 3
- Anaplerotic Reactions: 2, 2
- Pyrimidine synthesis: 2, 1
- Gluconeogenesis: 2, 0
- Pentose and glucuronate interconversions: 2, 3
- Energy Production and Conversion: 1, 4
- UREA CYCLE: 1, 1
- Respiration: 1, 1
- Lysine biosynthesis: 1, 1
- Secondary transporters: 1, 1
- Glycerolipid metabolism: 1, 3
- Fatty Acid Degradation: 1, 4
- Cholesterol metabolism: 1, 1
- One carbon pool by folate: 1, 2
- Glycogen and sucrose metabolism: 1, 1
- Peptidoglycan biosynthesis: 1, 1
- Stickland Reaction: 1, 0
- Alternate Carbon and Nitrogen source, Dipeptide Metabolism: 1, 5
- Teichoic acid biosynthesis: 1, 1
- Amino acids and related molecules: 1, 1
- Channel-type facilitator: 1, 9
- Phenylalanine metabolism: 1, 1
- Oxidoreduction of electron transfer metabolites: 1, 1
- Nucleotides and nucleic acids: 1, 1
- Nicotinate and nicotinamide metabolism: 1, 1
- ATP-driven transport: 1, 1
- Ubiquinone and other terpenoid-quinone biosynthesis: 1, 1
- Cofactor biosynthesis: Vitamin B12: 1, 1
- Central Metabolism: 1, 1
- CoA Biosynthesis: 1, 1
- LIPOATE METABOLISM: 1, 1
- Selenoamino acid metabolism: 1, 1
- ROS Detoxification: 1, 1
- Lipopolysaccharide biosynthesis: 1, 2
- Cofactor and Prosthetic Group Metabolism: 1, 3
- Thiamine metabolism: 1, 1
- Sulfur metabolism: 1, 3
- Aminosugars metabolism: 1, 2
- Aminosugar metabolism: 1, 1

Biomass reaction biomass0: 0.020024 acyl carrier protein + 0.016391 Peptidoglycan polymer (n subunits) + 0.31096 L-alanine + 0.020024 S-Adenosyl-L-methionine + 0.22477 L-argininium(1+) + 0.17239 L-asparagine + 0.17239 L-aspartate(1-) + 40.0531 ATP + 0.020024 calcium(2+) + 0.020024 Chloride + 0.020024 Coenzyme A + 0.020024 Co2+ + 0.040362 CTP + 0.020024 Cu2+ + 0.066193 L-cysteine + 0.0098522 dATP + 0.0098522 dCTP + 0.0098522 dGTP + DNA replication + 0.0098522 dTTP + 0.020024 Flavin adenine dinucleotide oxidized + 0.020024 Fe2+ + 0.020024 Fe3+ + 0.30335 L-glutamine + 0.30335 L-glutamate(1-) + 0.47573 Glycine + 0.065512 GTP + 35.2379 Water + 0.095242 L-histidine + 0.3143 L-isoleucine + 0.020024 potassium + 0.40383 L-leucine + 0.37621 L-lysinium(1+) + 0.13191 L-methionine + 0.020024 magnesium + 0.020024 Mn2+ + 0.020024 Nicotinamide adenine dinucleotide + 0.020024 Nicotinamide adenine dinucleotide phosphate + 0.20477 L-phenylalanine + 0.18715 L-proline + Protein biosynthesis + 0.020024 Pyridoxal 5'-phosphate + 0.020024 Riboflavin + RNA transcription + 0.25191 L-serine + 0.020024 sulfate + 0.016391 minor teichoic acid (acetylgalactosamine glucose phosphate, n=30) + 0.21715 L-threonine + 0.063336 L-tryptophan + 0.12905 L-tyrosine + 0.016391 Undecaprenyl diphosphate + 0.043607 UTP + 0.35763 L-valine + 0.020024 Zinc => 0.016391 Peptidoglycan polymer (n-1 subunits) + 40 ADP + 0.020024 apoprotein + Produced biomass + 40 proton + 39.98 hydrogenphosphate + 0.16341 Diphosphate